modelPP_Inulinase (edkerk/pcSecYeastSpecies): Reactions with no subsystem (part 2 of 128)
Organism: Komagataella phaffii GS115
18092 reactions and 849 genes.

195. DNA composition (mmol/g) - polymerization (DNA_no_4_fwd)
   0.9565 dAMP + 0.9565 dTMP + 0.6674 dCMP + 0.6674 dGMP → DNA  (cytoplasm)
   Genes: PAS_chr4_0323

196. cytidylate kinase (dCMP) (CYTK2_no_1_fwd)
   ATP + dCMP → ADP + dCDP  (cytoplasm)
   Genes: PAS_chr2-1_0543

197. nucleoside-diphosphate kinase (ATP:dCDP) (NDPK7_no_1_fwd)
   ATP + dCDP → ADP + dCTP  (cytoplasm)
   Genes: PAS_chr2-2_0059

198. dCTP deaminase (DCTPD_no_1_fwd)
   H2O + H+ + dCTP → Ammonium + dUTP  (cytoplasm)
   Genes: PAS_chr1-1_0163

199. dUTP diphosphatase (DUTPDP_no_1_fwd)
   H2O + dUTP → Diphosphate + H+ + dUMP  (cytoplasm)
   Genes: PAS_chr3_1255

200. dCMP deaminase (DCMPDA_no_1_rvs)
   Ammonium + dUMP → H2O + H+ + dCMP  (cytoplasm)
   Genes: PAS_chr1-1_0163

201. dCMP deaminase (DCMPDA_no_1_fwd)
   H2O + H+ + dCMP → Ammonium + dUMP  (cytoplasm)
   Genes: PAS_chr1-1_0163

202. thymidylate synthase (TMDS_no_1_fwd)
   5,10-Methylenetetrahydrofolate + dUMP → 7,8-Dihydrofolate + dTMP  (cytoplasm)
   Genes: PAS_chr3_0996

203. dTMP kinase (DTMPK_no_1_fwd)
   ATP + dTMP → ADP + dTDP  (cytoplasm)
   Genes: PAS_chr3_0262

204. nucleoside-diphosphatase (dTDP) (NDP12_no_1_fwd)
   H2O + dTDP → H+ + Phosphate + dTMP  (cytoplasm)
   Genes: PAS_chr1-1_0063

205. dTMP kinase (DTMPK_no_1_rvs)
   ADP + dTDP → ATP + dTMP  (cytoplasm)
   Genes: PAS_chr3_0262

206. nucleoside-diphosphate kinase (ATP:dTDP) (NDPK4_no_1_fwd)
   ATP + dTDP → ADP + dTTP  (cytoplasm)
   Genes: PAS_chr2-2_0059

207. nucleoside-triphosphatase (dTTP) (NTP9_no_1_fwd)
   H2O + dTTP → H+ + Phosphate + dTDP  (cytoplasm)
   Genes: PAS_chr1-1_0063

208. nucleoside-diphosphate kinase (ATP:dTDP) (NDPK4_no_1_rvs)
   ADP + dTTP → ATP + dTDP  (cytoplasm)
   Genes: PAS_chr2-2_0059

209. uridylate kinase (dUMP) (URIDK2r_no_1_fwd)
   ATP + dUMP → ADP + dUDP  (cytoplasm)
   Genes: PAS_chr3_0262

210. nucleoside-diphosphate kinase (ATP:dUDP) (NDPK6_no_1_fwd)
   ATP + dUDP → ADP + dUTP  (cytoplasm)
   Genes: PAS_chr2-2_0059

211. dUTP diphosphatase (DUTPDP_no_2_fwd)
   H2O + dUTP → Diphosphate + H+ + dUMP  (cytoplasm)
   Genes: PAS_chr2-1_0478

212. uridylate kinase (dUMP) (URIDK2r_no_2_fwd)
   ATP + dUMP → ADP + dUDP  (cytoplasm)
   Genes: PAS_chr2-1_0543

213. uridylate kinase (dUMP) (URIDK2r_no_1_rvs)
   ADP + dUDP → ATP + dUMP  (cytoplasm)
   Genes: PAS_chr3_0262

214. uridylate kinase (dUMP) (URIDK2r_no_2_rvs)
   ADP + dUDP → ATP + dUMP  (cytoplasm)
   Genes: PAS_chr2-1_0543

215. nucleoside-diphosphate kinase (ATP:dUDP) (NDPK6_no_1_rvs)
   ADP + dUTP → ATP + dUDP  (cytoplasm)
   Genes: PAS_chr2-2_0059

216. nucleoside-diphosphate kinase (ATP:dCDP) (NDPK7_no_1_rvs)
   ADP + dCTP → ATP + dCDP  (cytoplasm)
   Genes: PAS_chr2-2_0059

217. thioredoxin reductase (NADPH) (TRDR_no_1_fwd)
   H+ + NADPH + Oxidized thioredoxin → NADP + Reduced thioredoxin  (cytoplasm)
   Genes: PAS_chr2-2_0480

218. ribonucleoside-triphosphate reductase (ATP) (RNTR1_no_1_fwd)
   ATP + Reduced thioredoxin → H2O + dATP + Oxidized thioredoxin  (cytoplasm)
   Genes: PAS_chr4_0284

219. guanylate kinase (GMP:dATP) (GK2_no_1_fwd)
   GMP + dATP → GDP + dADP  (cytoplasm)
   Genes: PAS_chr2-2_0219

220. guanylate kinase (GMP:dATP) (GK2_no_1_rvs)
   GDP + dADP → GMP + dATP  (cytoplasm)
   Genes: PAS_chr2-2_0219

221. nucleoside-diphosphate kinase (ATP:dADP) (NDPK8_no_1_rvs)
   ADP + dATP → ATP + dADP  (cytoplasm)
   Genes: PAS_chr2-2_0059

222. deoxyadenylate kinase (DADK_no_1_rvs)
   ADP + dADP → ATP + dAMP  (cytoplasm)
   Genes: PAS_chr3_0257

223. deoxyadenylate kinase (DADK_no_1_fwd)
   ATP + dAMP → ADP + dADP  (cytoplasm)
   Genes: PAS_chr3_0257

224. nucleoside-diphosphate kinase (ATP:dADP) (NDPK8_no_1_fwd)
   ATP + dADP → ADP + dATP  (cytoplasm)
   Genes: PAS_chr2-2_0059

225. guanylate kinase (GMP:ATP) (GK1_no_1_fwd)
   ATP + GMP → ADP + GDP  (cytoplasm)
   Genes: PAS_chr2-2_0219

226. thioredoxin reductase (NADPH) (TRDR_no_2_fwd)
   H+ + NADPH + Oxidized thioredoxin → NADP + Reduced thioredoxin  (cytoplasm)
   Genes: PAS_chr4_0284

227. ribonucleoside-triphosphate reductase (GTP) (RNTR2_no_1_fwd)
   GTP + Reduced thioredoxin → H2O + dGTP + Oxidized thioredoxin  (cytoplasm)
   Genes: PAS_chr4_0284

228. nucleoside-triphosphatase (dGTP) (NTP4_no_1_fwd)
   H2O + dGTP → H+ + Phosphate + dGDP  (cytoplasm)
   Genes: PAS_chr1-1_0063

229. deoxyguanylate kinase (dGMP:ATP) (DGK1_no_1_rvs)
   ADP + dGDP → ATP + dGMP  (cytoplasm)
   Genes: PAS_chr2-2_0219

230. deoxyguanylate kinase (dGMP:ATP) (DGK1_no_1_fwd)
   ATP + dGMP → ADP + dGDP  (cytoplasm)
   Genes: PAS_chr2-2_0219

231. nucleoside-diphosphate kinase (ATP:dGDP) (NDPK5_no_1_fwd)
   ATP + dGDP → ADP + dGTP  (cytoplasm)
   Genes: PAS_chr2-2_0059

232. Nucleoside triphosphate pyrophosphorylase (dgtp) (NTPP1_no_1_fwd)
   H2O + dGTP → Diphosphate + H+ + dGMP  (cytoplasm)
   Genes: PAS_chr3_1255

233. nucleoside-diphosphate kinase (ATP:dGDP) (NDPK5_no_1_rvs)
   ADP + dGTP → ATP + dGDP  (cytoplasm)
   Genes: PAS_chr2-2_0059

234. nucleoside-diphosphate kinase (ATP:dGDP) (NDPK5_no_2_fwd)
   ATP + dGDP → ADP + dGTP  (cytoplasm)
   Genes: PAS_chr2-1_0769

235. nucleoside-diphosphate kinase (ATP:dGDP) (NDPK5_no_2_rvs)
   ADP + dGTP → ATP + dGDP  (cytoplasm)
   Genes: PAS_chr2-1_0769

236. ribonucleoside-triphosphate reductase (CTP) (RNTR3_no_1_fwd)
   CTP + Reduced thioredoxin → H2O + Oxidized thioredoxin + dCTP  (cytoplasm)
   Genes: PAS_chr4_0284

237. ribonucleoside-triphosphate reductase (UTP) (RNTR4_no_1_fwd)
   UTP + Reduced thioredoxin → H2O + Oxidized thioredoxin + dUTP  (cytoplasm)
   Genes: PAS_chr4_0284

238. hydrogen peroxide reductase (thioredoxin) (THIORDXi_no_1_fwd)
   H2O2 + Reduced thioredoxin → 2 H2O + Oxidized thioredoxin  (cytoplasm)
   Genes: PAS_chr2-2_0220

239. hydrogen peroxide reductase (thioredoxin) (THIORDXi_no_2_fwd)
   H2O2 + Reduced thioredoxin → 2 H2O + Oxidized thioredoxin  (cytoplasm)
   Genes: PAS_chr4_0284

240. phosphoadenylyl-sulfate reductase (thioredoxin) (PAPSR_no_1_fwd)
   3'-Phosphoadenylyl sulfate + Reduced thioredoxin → 2 H+ + Adenosine 3',5'-bisphosphate + Sulfite + Oxidized thioredoxin  (cytoplasm)
   Genes: PAS_chr4_0284

241. 3',5'-bisphosphate nucleotidase (BPNT_no_1_fwd)
   H2O + Adenosine 3',5'-bisphosphate → Phosphate + AMP  (cytoplasm)
   Genes: PAS_chr2-1_0547

242. Hydrogen-sulfide:ferredoxin oxidoreductase (SO3FDXRD)
   8 H+ + 6 Reduced ferredoxin + Sulfite → 3 H2O + 6 Oxidized ferredoxin + Hydrogen sulfide  (cytoplasm)

243. frdo (FRDO_no_1_rvs)
   2 Oxidized ferredoxin + NADPH → H+ + 2 Reduced ferredoxin + NADP  (cytoplasm)
   Genes: PAS_chr3_0058

244. frdo (FRDO_no_1_fwd)
   H+ + 2 Reduced ferredoxin + NADP → 2 Oxidized ferredoxin + NADPH  (cytoplasm)
   Genes: PAS_chr3_0058

245. L-glutamate:ferredoxin oxidoreductase (transaminating) (GLNFRDOX_no_1_fwd)
   2 H+ + 2-Oxoglutarate + L-Glutamine + 2 Reduced ferredoxin → 2 L-Glutamate + 2 Oxidized ferredoxin  (cytoplasm)
   Genes: PAS_chr3_1024

246. histidinol-phosphate transaminase (HSTPT_no_1_fwd)
   L-Glutamate + 3-(Imidazol-4-yl)-2-oxopropyl phosphate → 2-Oxoglutarate + L-Histidinol phosphate  (cytoplasm)
   Genes: PAS_chr2-1_0684

247. 4-Trimethylammoniobutanoate,2-oxoglutarate:oxygen oxidoreductase (3-hydroxylating) (BBHOX_no_1_fwd)
   2-Oxoglutarate + Oxygen + 4-Trimethylammoniobutanoate → CO2 + Succinate + Carnitine  (cytoplasm)
   Genes: PAS_chr1-1_0127

248. carnitine O-acetyltransferase (CSNATr_no_1_fwd)
   Acetyl-CoA + Carnitine → CoA + O-Acetylcarnitine  (cytoplasm)
   Genes: PAS_chr1-4_0074

249. carnitine O-acetyltransferase (CSNATr_no_1_rvs)
   CoA + O-Acetylcarnitine → Acetyl-CoA + Carnitine  (cytoplasm)
   Genes: PAS_chr1-4_0074

250. acetyl-CoA carboxylase, reversible reaction (ACCOACr_no_1_fwd)
   ATP + Acetyl-CoA + Bicarbonate → H+ + Phosphate + ADP + Malonyl-CoA  (cytoplasm)
   Genes: PAS_chr1-4_0249

251. acetyl-CoA carboxylase, reversible reaction (ACCOACr_no_1_rvs)
   H+ + Phosphate + ADP + Malonyl-CoA → ATP + Acetyl-CoA + Bicarbonate  (cytoplasm)
   Genes: PAS_chr1-4_0249

252. N-acetylglucosamine-6-phosphate synthase (ACGAM6PS_no_1_fwd)
   Acetyl-CoA + D-Glucosamine 6-phosphate → H+ + CoA + N-Acetyl-D-glucosamine 6-phosphate  (cytoplasm)
   Genes: PAS_chr4_0060

253. N-acetylglucosamine-6-phosphate synthase (ACGAM6PS_no_1_rvs)
   H+ + CoA + N-Acetyl-D-glucosamine 6-phosphate → Acetyl-CoA + D-Glucosamine 6-phosphate  (cytoplasm)
   Genes: PAS_chr4_0060

254. Acetyl-CoA ACP transacylase (ACOATA_no_1_fwd)
   Acetyl-CoA + acyl carrier protein → CoA + Acetyl-ACP  (cytoplasm)
   Genes: PAS_chr1-1_0008 and PAS_chr1-4_0295

255. Acetyl-CoA ACP transacylase (ACOATA_no_1_rvs)
   CoA + Acetyl-ACP → Acetyl-CoA + acyl carrier protein  (cytoplasm)
   Genes: PAS_chr1-1_0008 and PAS_chr1-4_0295

256. fatty-acyl-ACP hydrolase (FA120ACPH_no_1_rvs)
   H+ + acyl carrier protein + Dodecanoate → H2O + Dodecanoyl-ACP  (cytoplasm)
   Genes: PAS_chr1-1_0008 and PAS_chr1-4_0295

257. fatty-acyl-ACP hydrolase (FA120ACPH_no_1_fwd)
   H2O + Dodecanoyl-ACP → H+ + acyl carrier protein + Dodecanoate  (cytoplasm)
   Genes: PAS_chr1-1_0008 and PAS_chr1-4_0295

258. fatty-acyl-ACP hydrolase (FA140ACPH_no_1_rvs)
   H+ + acyl carrier protein + tetradecanoate → H2O + Myristoyl-ACP  (cytoplasm)
   Genes: PAS_chr1-1_0008 and PAS_chr1-4_0295

259. fatty-acyl-ACP hydrolase (FA140ACPH_no_1_fwd)
   H2O + Myristoyl-ACP → H+ + acyl carrier protein + tetradecanoate  (cytoplasm)
   Genes: PAS_chr1-1_0008 and PAS_chr1-4_0295

260. fatty-acyl-ACP hydrolase (FA160ACPH_no_1_rvs)
   H+ + Hexadecanoate + acyl carrier protein → H2O + Palmitoyl-ACP  (cytoplasm)
   Genes: PAS_chr1-1_0008 and PAS_chr1-4_0295

261. fatty-acyl-ACP hydrolase (FA160ACPH_no_1_fwd)
   H2O + Palmitoyl-ACP → H+ + Hexadecanoate + acyl carrier protein  (cytoplasm)
   Genes: PAS_chr1-1_0008 and PAS_chr1-4_0295

262. fatty-acyl-ACP hydrolase (FA180ACPH_no_1_rvs)
   H+ + octadecanoate + acyl carrier protein → H2O + Octadecanoyl-ACP  (cytoplasm)
   Genes: PAS_chr1-1_0008 and PAS_chr1-4_0295

263. fatty-acyl-ACP hydrolase (FA180ACPH_no_1_fwd)
   H2O + Octadecanoyl-ACP → H+ + octadecanoate + acyl carrier protein  (cytoplasm)
   Genes: PAS_chr1-1_0008 and PAS_chr1-4_0295

264. Malonyl-CoA-ACP transacylase (MCOATA_no_1_fwd)
   Malonyl-CoA + acyl carrier protein → CoA + Malonyl-[acyl-carrier protein]  (cytoplasm)
   Genes: PAS_chr1-1_0008 and PAS_chr1-4_0295

265. Malonyl-CoA-ACP transacylase (MCOATA_no_1_rvs)
   CoA + Malonyl-[acyl-carrier protein] → Malonyl-CoA + acyl carrier protein  (cytoplasm)
   Genes: PAS_chr1-1_0008 and PAS_chr1-4_0295

266. dodecanoyl-CoA:malonyl-CoA C-acyltransferase (FAE1_14_no_1_fwd)
   Malonyl-CoA + Dodecanoyl-CoA → CO2 + CoA + 3-Oxotetradecanoyl-CoA  (cytoplasm)
   Genes: PAS_chr3_0602

267. 3-tetradecanoyl-CoA reductase (FAE2_14_no_1_fwd)
   H+ + NADPH + 3-Oxotetradecanoyl-CoA → NADP + (S)-3-Hydroxytetradecanoyl-CoA  (cytoplasm)
   Genes: PAS_chr4_0368

268. 3-Hydroxytetradecanoyl-CoA dehydrogenase (FAE3_14_no_1_fwd)
   (S)-3-Hydroxytetradecanoyl-CoA → H2O + trans-Tetradec-2-enoyl-CoA  (cytoplasm)
   Genes: PAS_chr3_0222

269. (2E)-tetradecanoyl-CoA reductase (FAE4_14_no_1_fwd)
   H+ + NADPH + trans-Tetradec-2-enoyl-CoA → NADP + Tetradecanoyl-CoA  (cytoplasm)
   Genes: PAS_chr4_0780

270. Average fatty acyl-CoA (FAcoaRavge)
   0.136 Palmitoyl-CoA + 0.036 Stearoyl-CoA + 0.303 Octadecenoyl-CoA + 0.004 Tetradecanoyl-CoA + 0.004 Hexacosanoyl-CoA + 0.214 (9Z,12Z,15Z)-Octadecatrienoyl-CoA + 0.033 Hexadecenoyl-CoA + 0.271 Octadecynoyl-CoA ⇌ Average acyl-CoA  (cytoplasm)

271. acyl-CoA:1-acyl-sn-glycero-3-phosphoglycerol O-acyltransferase (AGPGAT)
   Average acyl-CoA + 1-Acyl-sn-glycero-3-phosphoglycerol ⇌ CoA + Phosphatidylglycerol, yeast-specific  (cytoplasm)

272. Phosphatidylglycerol cholinephosphohydrolase (PGH_no_1_fwd)
   H2O + Phosphatidylglycerol, yeast-specific → H+ + Glycerol 3-phosphate + 1,2-Diacylglycerol, yeast-specific  (cytoplasm)
   Genes: PAS_chr4_0700

273. Diglycerides and triglycerides composition (mmol/mmol) (GLYCERIDES)
   0.345 1,2-Diacylglycerol, yeast-specific + 0.655 triglyceride, yeast-specific → Average glyceride  (cytoplasm)

274. Lipid composition (mmol/g) (LIPIDS)
   0.2051 PHOSPHOLIPID + 0.4766 Sterols + 0.1167 Steryl Ester + 0.7272 Average glyceride + 0.0091 Sphingolipids → Lipids  (cytoplasm)

275. Lipid composition (mmol/g)- Glycerol (LIPIDS_glyc)
   0.2312 Phosphatidylcholine, yeast-specific + 0.0156 Phosphatidate, yeast-specific + 1.0022 Average fatty acid + 0.0619 phosphatidylserine, yeast-specific + 0.0564 phosphatidyl-1D-myo-inositol, yeast-specific + 0.1679 phosphatidylethanolamine, yeast-specific + 0.0199 Cardiolipin, yeast-specific + 0.4771 Sterols + 0.0874 Average glyceride + 0.0349 Sphingolipids → Lipids  (cytoplasm) Closed in the default model.

276. Lipid composition (mmol/g)- Methanol (LIPIDS_meoh)
   0.1909 Phosphatidylcholine, yeast-specific + 0.0043 Phosphatidate, yeast-specific + 1.6317 Average fatty acid + 0.0556 phosphatidylserine, yeast-specific + 0.0507 phosphatidyl-1D-myo-inositol, yeast-specific + 0.1329 phosphatidylethanolamine, yeast-specific + 0.0183 Cardiolipin, yeast-specific + 0.4026 Sterols + 4e-06 Average glyceride + 0.0349 Sphingolipids → Lipids  (cytoplasm) Closed in the default model.

277. Diacylglycerol acyl-hydrolase (DAGL_PP_no_1_fwd)
   H2O + 1,2-Diacylglycerol, yeast-specific → H+ + Average fatty acid + Monoacylglycerol  (cytoplasm)
   Genes: PAS_chr2-1_0279

278. Average fatty acid (FARavge)
   0.136 Hexadecanoate + 0.036 octadecanoate + 0.004 hexacosanoate + 0.004 tetradecanoate + 0.033 Hexadecenoate + 0.303 octadecenoate + 0.271 octadecadienoate + 0.214 (9Z,12Z,15Z)-Octadecatrienoic acid ⇌ Average fatty acid  (cytoplasm)

279. Monoacylglycerol hydrolase (MAGL_PP_no_1_fwd)
   H2O + Monoacylglycerol → H+ + Glycerol + Average fatty acid  (cytoplasm)
   Genes: PAS_chr2-1_0279

280. Glycerol dehydrogenase (NADP-dependent) (GLYCDy_no_1_fwd)
   NADP + Glycerol → H+ + NADPH + Dihydroxyacetone  (cytoplasm)
   Genes: PAS_chr1-1_0360

281. Dihydroxyacetone kinase (DHAK_no_1_fwd)
   ATP + Dihydroxyacetone → H+ + ADP + Dihydroxyacetone phosphate  (cytoplasm)
   Genes: PAS_chr3_0841

282. D-Fructose 1-phosphate D-glyceraldehyde-3-phosphate-lyase (FBA2_no_1_rvs)
   Dihydroxyacetone phosphate + D-Glyceraldehyde → D-Fructose 1-phosphate  (cytoplasm)
   Genes: PAS_chr1-1_0072

283. D-Fructose 1-phosphate D-glyceraldehyde-3-phosphate-lyase (FBA2_no_1_fwd)
   D-Fructose 1-phosphate → Dihydroxyacetone phosphate + D-Glyceraldehyde  (cytoplasm)
   Genes: PAS_chr1-1_0072

284. Sedoheptulose 1,7-bisphosphate D-glyceraldehyde-3-phosphate-lyase (FBA3_no_1_rvs)
   Dihydroxyacetone phosphate + D-Erythrose 4-phosphate → Sedoheptulose 1,7-bisphosphate  (cytoplasm)
   Genes: PAS_chr1-1_0072

285. Sedoheptulose 1,7-bisphosphate D-glyceraldehyde-3-phosphate-lyase (FBA3_no_1_fwd)
   Sedoheptulose 1,7-bisphosphate → Dihydroxyacetone phosphate + D-Erythrose 4-phosphate  (cytoplasm)
   Genes: PAS_chr1-1_0072

286. alkaline phosphatase (ALKP_no_1_fwd)
   H2O + Dihydroxyacetone phosphate → Phosphate + Dihydroxyacetone  (cytoplasm)
   Genes: PAS_chr2-2_0034

287. fructose-bisphosphate aldolase (FBA_no_1_rvs)
   Dihydroxyacetone phosphate + Glyceraldehyde 3-phosphate → D-Fructose 1,6-bisphosphate  (cytoplasm)
   Genes: PAS_chr1-1_0072

288. fructose-bisphosphate aldolase (FBA_no_1_fwd)
   D-Fructose 1,6-bisphosphate → Dihydroxyacetone phosphate + Glyceraldehyde 3-phosphate  (cytoplasm)
   Genes: PAS_chr1-1_0072

289. fructose-bisphosphate aldolase (FBA_no_2_rvs)
   Dihydroxyacetone phosphate + Glyceraldehyde 3-phosphate → D-Fructose 1,6-bisphosphate  (cytoplasm)
   Genes: PAS_chr1-1_0319

290. fructose-bisphosphate aldolase (FBA_no_2_fwd)
   D-Fructose 1,6-bisphosphate → Dihydroxyacetone phosphate + Glyceraldehyde 3-phosphate  (cytoplasm)
   Genes: PAS_chr1-1_0319

291. glycerol-3-phosphate dehydrogenase (NAD) (G3PD1ir_no_1_fwd)
   H+ + NADH + Dihydroxyacetone phosphate → NAD+ + Glycerol 3-phosphate  (cytoplasm)
   Genes: PAS_chr2-2_0111

292. 1-acyl-sn-glycero-3-phosphoglycerol O-acyltransferase (AGPGS)
   Glycerol 3-phosphate + 1-Acyl-sn-glycerol 3-phosphate → Phosphate + 1-Acyl-sn-glycero-3-phosphoglycerol  (cytoplasm) Closed in the default model.

293. glycerol-3-phosphatase (G3PT_no_1_fwd)
   H2O + Glycerol 3-phosphate → Phosphate + Glycerol  (cytoplasm)
   Genes: PAS_chr2-1_0016

294. glycerol kinase (GLYK_no_1_fwd)
   ATP + Glycerol → H+ + ADP + Glycerol 3-phosphate  (cytoplasm)
   Genes: PAS_chr4_0783

295. glycerol 3-phosphate acyltransferase (glycerol 3-phosphate), yeast-specific (GAT1_PP_no_1_fwd)
   Glycerol 3-phosphate + Average acyl-CoA → CoA + 1-Acyl-sn-glycerol 3-phosphate  (cytoplasm)
   Genes: PAS_chr1-3_0081

296. triacylglycerol acylhydrolase (AGL_PP_no_1_fwd)
   H2O + 1-Acyl-sn-glycerol 3-phosphate → H+ + Glycerol 3-phosphate + Average fatty acid  (cytoplasm)
   Genes: PAS_chr2-1_0279

297. glycerol 3-phosphate acyltransferase (glycerol 3-phosphate), yeast-specific (GAT1_PP_no_2_fwd)
   Glycerol 3-phosphate + Average acyl-CoA → CoA + 1-Acyl-sn-glycerol 3-phosphate  (cytoplasm)
   Genes: PAS_chr3_0073

298. triacylglycerol acylhydrolase (AGL_PP_no_2_fwd)
   H2O + 1-Acyl-sn-glycerol 3-phosphate → H+ + Glycerol 3-phosphate + Average fatty acid  (cytoplasm)
   Genes: PAS_chr2-1_0794

299. 1-Acyl-glycerol-3-phosphate acyltransferase, yeast-specific (AGAT_PP_no_1_fwd)
   Average acyl-CoA + 1-Acyl-sn-glycerol 3-phosphate → CoA + Phosphatidate, yeast-specific  (cytoplasm)
   Genes: PAS_chr1-3_0156

300. phosphatidate kinase, yeast-specific (PAK_PP)
   ATP + Phosphatidate, yeast-specific → ADP + diacylglycerol pyrophosphate, yeast-specific  (cytoplasm)

301. lipid phosphate phosphatase, yeast-specific (LPP_PP_no_1_fwd)
   H2O + diacylglycerol pyrophosphate, yeast-specific → H+ + Phosphate + Phosphatidate, yeast-specific  (cytoplasm)
   Genes: PAS_chr1-1_0498

302. Phospholipid composition (mmol/mmol) (PHOSPHOLIPIDS)
   0.5066 Phosphatidylcholine, yeast-specific + 0.0246 Phosphatidate, yeast-specific + 0.0645 phosphatidylserine, yeast-specific + 0.0617 phosphatidyl-1D-myo-inositol, yeast-specific + 0.3287 phosphatidylethanolamine, yeast-specific + 0.0138 Cardiolipin, yeast-specific → PHOSPHOLIPID  (cytoplasm)

303. triacylglycerol acylhydrolase (PAL_PP_no_1_fwd)
   H2O + Phosphatidate, yeast-specific → H+ + 1-Acyl-sn-glycerol 3-phosphate + Average fatty acid  (cytoplasm)
   Genes: PAS_chr2-1_0279

304. 1-Acyl-glycerol-3-phosphate acyltransferase, yeast-specific (AGAT_PP_no_2_fwd)
   Average acyl-CoA + 1-Acyl-sn-glycerol 3-phosphate → CoA + Phosphatidate, yeast-specific  (cytoplasm)
   Genes: PAS_chr3_0271

305. triacylglycerol acylhydrolase (PAL_PP_no_2_fwd)
   H2O + Phosphatidate, yeast-specific → H+ + 1-Acyl-sn-glycerol 3-phosphate + Average fatty acid  (cytoplasm)
   Genes: PAS_chr2-1_0794

306. diacylglycerol pyrophosphate phosphatase, yeast-specific (DAGPYP_PP_no_1_fwd)
   H2O + Phosphatidate, yeast-specific → Phosphate + 1,2-Diacylglycerol, yeast-specific  (cytoplasm)
   Genes: PAS_chr1-1_0498

307. Diacylglycerol acyl-hydrolase (DAGL_PP_no_2_fwd)
   H2O + 1,2-Diacylglycerol, yeast-specific → H+ + Average fatty acid + Monoacylglycerol  (cytoplasm)
   Genes: PAS_chr2-1_0794

308. Monoacylglycerol hydrolase (MAGL_PP_no_2_fwd)
   H2O + Monoacylglycerol → H+ + Glycerol + Average fatty acid  (cytoplasm)
   Genes: PAS_chr2-1_0794

309. phosphatidylcholine-diacylglycerol acyltransferase (PCDAGAT_no_1_fwd)
   Phosphatidylcholine, yeast-specific + 1,2-Diacylglycerol, yeast-specific → 1-Acyl-sn-glycerol-3-phosphocholine, yeast-specific + triglyceride, yeast-specific  (cytoplasm)
   Genes: PAS_chr2-1_0878

310. lysophospholipase (LPASE_no_1_fwd)
   H2O + 1-Acyl-sn-glycerol-3-phosphocholine, yeast-specific → H+ + sn-glycero-3-Phosphocholine + Average fatty acid  (cytoplasm)
   Genes: PAS_chr1-1_0009

311. Glycerophosphodiester phosphodiesterase (Glycerophosphocholine) (GPDDA1_no_1_fwd)
   H2O + sn-glycero-3-Phosphocholine → H+ + Glycerol 3-phosphate + Choline  (cytoplasm)
   Genes: PAS_chr2-2_0314

312. Choline kinase (CHOLK_no_1_fwd)
   ATP + Choline → H+ + ADP + Choline phosphate  (cytoplasm)
   Genes: PAS_chr1-4_0390

313. choline phosphate cytididyltransferase (CHLPCTD_no_1_fwd)
   H+ + CTP + Choline phosphate → Diphosphate + CDP-choline  (cytoplasm)
   Genes: PAS_chr2-2_0401

314. diacylglycerol cholinephosphotransferase, yeast-specific (DAGCPT_PP_no_1_fwd)
   1,2-Diacylglycerol, yeast-specific + CDP-choline → H+ + CMP + Phosphatidylcholine, yeast-specific  (cytoplasm)
   Genes: PAS_chr2-2_0357

315. phospholipase A2 (pla2_2_no_1_fwd)
   H2O + Phosphatidylcholine, yeast-specific → H+ + Average fatty acid + 1-Acyl-sn-glycerol-3-phosphocholine, yeast-specific  (cytoplasm)
   Genes: PAS_chr4_0153

316. lysophospholipase (LPASE_no_2_fwd)
   H2O + 1-Acyl-sn-glycerol-3-phosphocholine, yeast-specific → H+ + sn-glycero-3-Phosphocholine + Average fatty acid  (cytoplasm)
   Genes: PAS_chr4_0153

317. Glycerophosphodiester phosphodiesterase (Glycerophosphocholine) (GPDDA1_no_2_fwd)
   H2O + sn-glycero-3-Phosphocholine → H+ + Glycerol 3-phosphate + Choline  (cytoplasm)
   Genes: PAS_chr3_0305

318. Lyso-phosphatidylcholine acyltransferase acyltransferase, yeast-specific (LPCAT_PP_no_1_fwd)
   Average acyl-CoA + 1-Acyl-sn-glycerol-3-phosphocholine, yeast-specific → CoA + Phosphatidylcholine, yeast-specific  (cytoplasm)
   Genes: PAS_chr3_0271

319. phospholipase A2 (pla2_2_no_2_fwd)
   H2O + Phosphatidylcholine, yeast-specific → H+ + Average fatty acid + 1-Acyl-sn-glycerol-3-phosphocholine, yeast-specific  (cytoplasm)
   Genes: PAS_chr2-1_0466

320. pyruvate carboxylase (PCH_no_1_fwd)
   H2O + Phosphatidylcholine, yeast-specific → H+ + Choline phosphate + 1,2-Diacylglycerol, yeast-specific  (cytoplasm)
   Genes: PAS_chr4_0700

321. S-adenosyl-L-methionine:1,2-diacyl-sn-glycerol 3-amino-3-carboxypropyltransferase (DAHSS_no_1_fwd)
   S-Adenosyl-L-methionine + 1,2-Diacylglycerol, yeast-specific → H+ + 5-Methylthioadenosine + Diacylglycerylhomoserine  (cytoplasm)
   Genes: PAS_chr2-2_0286

322. 5'-methylthioadenosine phosphorylase (MTAP_no_1_fwd)
   Phosphate + 5-Methylthioadenosine → Adenine + 5-Methylthio-5-deoxy-D-ribose 1-phosphate  (cytoplasm)
   Genes: AT250_GQ_6803809

323. 5-methylthioribose-1-phosphate isomerase (MTRI_no_1_fwd)
   5-Methylthio-5-deoxy-D-ribose 1-phosphate → 5-Methylthio-5-deoxy-D-ribulose 1-phosphate  (cytoplasm)
   Genes: PAS_chr1-4_0545

324. 5-Methylthio-5-deoxy-D-ribulose 1-phosphate dehydratase (MDRPD_no_1_fwd)
   5-Methylthio-5-deoxy-D-ribulose 1-phosphate → H2O + 2,3-diketo-5-methylthio-1-phosphopentane  (cytoplasm)
   Genes: PAS_chr4_0280

325. 5-(methylthio)-2,3-dioxopentyl-phosphate phosphohydrolase (isomerizing) (DKMPPDa_no_1_fwd)
   H2O + 2,3-diketo-5-methylthio-1-phosphopentane → H+ + Phosphate + 1,2-Dihydroxy-5-(methylthio)pent-1-en-3-one  (cytoplasm)
   Genes: PAS_chr2-2_0446

326. 1,2-dihydroxy-5-(methylthio)pent-1-en-3-one:oxygen oxidoreductase (DKMPPDb_no_1_fwd)
   Oxygen + 1,2-Dihydroxy-5-(methylthio)pent-1-en-3-one → H+ + Formate + 2-keto-4-methylthiobutyrate  (cytoplasm)
   Genes: PAS_chr2-1_0422

327. 2-keto-4-methylthiobutyrate transamination (UNK3_no_1_fwd)
   L-Glutamate + 2-keto-4-methylthiobutyrate → 2-Oxoglutarate + L-Methionine  (cytoplasm)
   Genes: PAS_chr1-4_0608

328. 4-Trimethylammoniobutanoate,2-oxoglutarate:oxygen oxidoreductase (3-hydroxylating) (BBHOX_no_2_fwd)
   2-Oxoglutarate + Oxygen + 4-Trimethylammoniobutanoate → CO2 + Succinate + Carnitine  (cytoplasm)
   Genes: PAS_chr1-4_0675

329. carnitine O-acetyltransferase (CSNATr_no_2_fwd)
   Acetyl-CoA + Carnitine → CoA + O-Acetylcarnitine  (cytoplasm)
   Genes: PAS_chr3_0761

330. carnitine O-acetyltransferase (CSNATr_no_2_rvs)
   CoA + O-Acetylcarnitine → Acetyl-CoA + Carnitine  (cytoplasm)
   Genes: PAS_chr3_0761

331. homoserine O-trans-acetylase (HSERTA_no_1_fwd)
   Acetyl-CoA + L-Homoserine → CoA + O-Acetyl-L-homoserine  (cytoplasm)
   Genes: PAS_chr4_0865

332. O-acetylhomoserine (thiol)-lyase (AHSERL_no_1_fwd)
   O-Acetyl-L-homoserine + Methanethiol → H+ + L-Methionine + Acetate  (cytoplasm)
   Genes: PAS_chr4_0330

333. methionine adenosyltransferase (METAT_no_1_fwd)
   H2O + ATP + L-Methionine → Diphosphate + Phosphate + S-Adenosyl-L-methionine  (cytoplasm)
   Genes: PAS_chr3_0876

334. Ceramide C9 methylase (C16OH:2) (CER9MET16_no_1_fwd)
   S-Adenosyl-L-methionine + Ceramide-2' (Sphinganine:n-C16:2OH) → H+ + S-Adenosyl-L-homocysteine + Ceramide-2' (Sphinganine:n-C16OH:2:9-CH3)  (cytoplasm)
   Genes: PAS_chr4_0465

335. S-Adenosyl-L-methionine:tRNA guanine N2-methyltransferase (TRNAGUAMETc_no_1_rvs)
   S-Adenosyl-L-homocysteine + tRNA containing N2-methylguanine → S-Adenosyl-L-methionine + tRNA guanine  (cytoplasm)
   Genes: PAS_chr2-1_0090

336. Ceramide C9 methylase (C18OH:2) (CER9MET18_no_1_fwd)
   S-Adenosyl-L-methionine + Ceramide-2' (Sphinganine:n-C18:2OH) → H+ + S-Adenosyl-L-homocysteine + Ceramide-2' (Sphinganine:n-C18OH:2:9-CH3)  (cytoplasm)
   Genes: PAS_chr4_0465

337. adenosylhomocysteinase (AHCi_no_1_fwd)
   H2O + S-Adenosyl-L-homocysteine → Adenosine + L-Homocysteine  (cytoplasm)
   Genes: PAS_chr3_0890

338. adenosine kinase (ADNK1_no_1_fwd)
   ATP + Adenosine → H+ + ADP + AMP  (cytoplasm)
   Genes: PAS_chr2-2_0162

339. purine-nucleoside phosphorylase (Adenosine) (PUNP1_no_1_fwd)
   Phosphate + Adenosine → Adenine + alpha-D-Ribose 1-phosphate  (cytoplasm)
   Genes: PAS_chr1-1_0132

340. adenine phosphoribosyltransferase (ADPT_no_1_fwd)
   Adenine + 5-Phospho-alpha-D-ribose 1-diphosphate → Diphosphate + AMP  (cytoplasm)
   Genes: PAS_chr3_1138

341. purine-nucleoside phosphorylase (Adenosine) (PUNP1_no_1_rvs)
   Adenine + alpha-D-Ribose 1-phosphate → Phosphate + Adenosine  (cytoplasm)
   Genes: PAS_chr1-1_0132

342. purine-nucleoside phosphorylase (Deoxyadenosine) (PUNP2_no_1_rvs)
   Adenine + 2-Deoxy-D-ribose 1-phosphate → Phosphate + Deoxyadenosine  (cytoplasm)
   Genes: PAS_chr1-1_0132

343. purine-nucleoside phosphorylase (Deoxyadenosine) (PUNP2_no_1_fwd)
   Phosphate + Deoxyadenosine → Adenine + 2-Deoxy-D-ribose 1-phosphate  (cytoplasm)
   Genes: PAS_chr1-1_0132

344. thymidine phosphorylase (TMDPP_no_1_rvs)
   2-Deoxy-D-ribose 1-phosphate + Thymine → Phosphate + Thymidine  (cytoplasm)
   Genes: PAS_chr1-1_0132

345. thymidine phosphorylase (TMDPP_no_1_fwd)
   Phosphate + Thymidine → 2-Deoxy-D-ribose 1-phosphate + Thymine  (cytoplasm)
   Genes: PAS_chr1-1_0132

346. deoxyuridine phosphorylase (DURIPP_no_1_rvs)
   Uracil + 2-Deoxy-D-ribose 1-phosphate → Phosphate + Deoxyuridine  (cytoplasm)
   Genes: PAS_chr1-1_0132

347. deoxyuridine phosphorylase (DURIPP_no_1_fwd)
   Phosphate + Deoxyuridine → Uracil + 2-Deoxy-D-ribose 1-phosphate  (cytoplasm)
   Genes: PAS_chr1-1_0132

348. purine-nucleoside phosphorylase (Deoxyguanosine) (PUNP4_no_1_rvs)
   Guanine + 2-Deoxy-D-ribose 1-phosphate → Phosphate + Deoxyguanosine  (cytoplasm)
   Genes: PAS_chr1-1_0132

349. purine-nucleoside phosphorylase (Deoxyguanosine) (PUNP4_no_1_fwd)
   Phosphate + Deoxyguanosine → Guanine + 2-Deoxy-D-ribose 1-phosphate  (cytoplasm)
   Genes: PAS_chr1-1_0132

350. purine-nucleoside phosphorylase (Deoxyinosine) (PUNP6_no_1_rvs)
   Hypoxanthine + 2-Deoxy-D-ribose 1-phosphate → Phosphate + Deoxyinosine  (cytoplasm)
   Genes: PAS_chr1-1_0132

351. purine-nucleoside phosphorylase (Deoxyinosine) (PUNP6_no_1_fwd)
   Phosphate + Deoxyinosine → Hypoxanthine + 2-Deoxy-D-ribose 1-phosphate  (cytoplasm)
   Genes: PAS_chr1-1_0132

352. hypoxanthine dehydrogenase (HXAND_no_1_fwd)
   H2O + NAD+ + Hypoxanthine → H+ + NADH + Xanthine  (cytoplasm)
   Genes: PAS_chr2-2_0112

353. purine-nucleoside phosphorylase (Xanthosine) (PUNP7_no_1_rvs)
   alpha-D-Ribose 1-phosphate + Xanthine → Phosphate + Xanthosine  (cytoplasm)
   Genes: PAS_chr1-1_0132

354. purine-nucleoside phosphorylase (Xanthosine) (PUNP7_no_1_fwd)
   Phosphate + Xanthosine → alpha-D-Ribose 1-phosphate + Xanthine  (cytoplasm)
   Genes: PAS_chr1-1_0132

355. nucleotide phosphatase (NP1_no_1_rvs)
   H+ + alpha-D-Ribose 1-phosphate + Nicotinate → Phosphate + Nicotinate D-ribonucleoside  (cytoplasm)
   Genes: PAS_chr1-1_0132

356. NICRNS (NICRNS_no_1_fwd)
   ATP + Nicotinate D-ribonucleoside → H+ + ADP + Nicotinate D-ribonucleotide  (cytoplasm)
   Genes: PAS_chr4_0912

357. nicotinate-nucleotide adenylyltransferase (NNAT_no_1_fwd)
   H+ + ATP + Nicotinate D-ribonucleotide → Diphosphate + Deamino-NAD+  (cytoplasm)
   Genes: PAS_chr1-4_0181

358. NAD synthase (nh3) (NADS1_no_1_fwd)
   Ammonium + ATP + Deamino-NAD+ → Diphosphate + H+ + NAD+ + AMP  (cytoplasm)
   Genes: PAS_chr4_0233

359. nucleotide phosphatase (NP1_no_1_fwd)
   Phosphate + Nicotinate D-ribonucleoside → H+ + alpha-D-Ribose 1-phosphate + Nicotinate  (cytoplasm)
   Genes: PAS_chr1-1_0132

360. NAPRTase (NAPRT_no_1_fwd)
   H+ + 5-Phospho-alpha-D-ribose 1-diphosphate + Nicotinate → Diphosphate + Nicotinate D-ribonucleotide  (cytoplasm)
   Genes: PAS_chr2-1_0221

361. nicotinamidase, reversible (NNAMr_no_1_rvs)
   Ammonium + Nicotinate → H2O + Nicotinamide  (cytoplasm)
   Genes: PAS_chr3_0361

362. Nicotinamide N-methyltransferase (NNMT_no_1_fwd)
   Nicotinamide + S-Adenosyl-L-methionine → S-Adenosyl-L-homocysteine + 1-Methylnicotinamide  (cytoplasm)
   Genes: PAS_chr3_1002

363. nicotinamidase, reversible (NNAMr_no_1_fwd)
   H2O + Nicotinamide → Ammonium + Nicotinate  (cytoplasm)
   Genes: PAS_chr3_0361

364. phosphopentomutase (PPM_no_1_fwd)
   alpha-D-Ribose 1-phosphate → alpha-D-Ribose 5-phosphate  (cytoplasm)
   Genes: PAS_chr1-4_0264

365. yUMP synthetase (YUMPS_no_1_fwd)
   alpha-D-Ribose 5-phosphate + Uracil → H2O + Pseudouridine 5'-phosphate  (cytoplasm)
   Genes: PAS_chr1-4_0212

366. yUMP synthetase (YUMPS_no_1_rvs)
   H2O + Pseudouridine 5'-phosphate → alpha-D-Ribose 5-phosphate + Uracil  (cytoplasm)
   Genes: PAS_chr1-4_0212

367. yUMP synthetase (YUMPS_no_2_fwd)
   alpha-D-Ribose 5-phosphate + Uracil → H2O + Pseudouridine 5'-phosphate  (cytoplasm)
   Genes: PAS_chr1-3_0271

368. yUMP synthetase (YUMPS_no_2_rvs)
   H2O + Pseudouridine 5'-phosphate → alpha-D-Ribose 5-phosphate + Uracil  (cytoplasm)
   Genes: PAS_chr1-3_0271

369. yUMP synthetase (YUMPS_no_3_fwd)
   alpha-D-Ribose 5-phosphate + Uracil → H2O + Pseudouridine 5'-phosphate  (cytoplasm)
   Genes: PAS_chr2-1_0067

370. yUMP synthetase (YUMPS_no_3_rvs)
   H2O + Pseudouridine 5'-phosphate → alpha-D-Ribose 5-phosphate + Uracil  (cytoplasm)
   Genes: PAS_chr2-1_0067

371. thiazole phosphate synthesis (ribose 5-phosphate), yeast-specifc (THZPSN2_PP_no_1_fwd)
   H+ + alpha-D-Ribose 5-phosphate + Glycine + L-Cysteine + O-Acetyl-L-homoserine → 3 H2O + CO2 + Ammonium + Pyruvate + Acetate + 4-Aminobutanoate + 4-Methyl-5-(2-phosphoethyl)-thiazole  (cytoplasm)
   Genes: PAS_chr3_0648

372. pyruvate decarboxylase (acetoin-forming) (PYRDC2_no_1_fwd)
   H+ + Pyruvate + Acetaldehyde → CO2 + (R)-Acetoin  (cytoplasm)
   Genes: PAS_chr3_0188

373. (R,R)-butanediol dehydrogenase (BTDD_RR_no_1_rvs)
   H+ + NADH + (R)-Acetoin → NAD+ + BDOH  (cytoplasm)
   Genes: PAS_chr1-1_0490

374. (R,R)-butanediol dehydrogenase (BTDD_RR_no_1_fwd)
   NAD+ + BDOH → H+ + NADH + (R)-Acetoin  (cytoplasm)
   Genes: PAS_chr1-1_0490

375. Valine-pyruvate aminotransferase (VPAMT_no_1_fwd)
   Pyruvate + L-Valine → L-Alanine + 3-Methyl-2-oxobutanoate  (cytoplasm)
   Genes: PAS_chr1-4_0579

376. 3-Methyl-2-oxobutanoate decarboxylase (3MOBDC_no_1_fwd)
   H+ + 3-Methyl-2-oxobutanoate → CO2 + 2-methylpropanal  (cytoplasm)
   Genes: PAS_chr3_0188

377. aldehyde dehydrogenase (isobutyl alcohol, NAD) (ALCD23xi_no_1_fwd)
   H+ + NADH + 2-methylpropanal → NAD+ + Isobutyl alcohol  (cytoplasm)
   Genes: PAS_chr2-1_0472

378. aldehyde dehydrogenase (isobutyl alcohol, NAD) (ALCD23xi_no_2_fwd)
   H+ + NADH + 2-methylpropanal → NAD+ + Isobutyl alcohol  (cytoplasm)
   Genes: PAS_chr3_1028

379. aldehyde dehydrogenase (isobutyl alcohol, NADP) (ALCD23yi_no_1_fwd)
   H+ + NADPH + 2-methylpropanal → NADP + Isobutyl alcohol  (cytoplasm)
   Genes: PAS_chr4_0576

380. Valine-pyruvate aminotransferase (VPAMT_no_1_rvs)
   L-Alanine + 3-Methyl-2-oxobutanoate → Pyruvate + L-Valine  (cytoplasm)
   Genes: PAS_chr1-4_0579

381. pyruvate carboxylase (PC_no_1_fwd)
   ATP + Pyruvate + Bicarbonate → H+ + Phosphate + ADP + Oxaloacetate  (cytoplasm)
   Genes: PAS_chr2-2_0024

382. phosphoenolpyruvate carboxykinase (PPCK_no_1_fwd)
   ATP + Oxaloacetate → CO2 + ADP + Phosphoenolpyruvate  (cytoplasm)
   Genes: PAS_FragB_0061

383. 3-deoxy-D-arabino-heptulosonate 7-phosphate synthetase (DDPA_no_1_fwd)
   H2O + Phosphoenolpyruvate + D-Erythrose 4-phosphate → Phosphate + 2-Dehydro-3-deoxy-D-arabino-heptonate 7-phosphate  (cytoplasm)
   Genes: PAS_chr1-4_0218

384. 3-dehydroquinate synthase (DHQS_no_1_fwd)
   2-Dehydro-3-deoxy-D-arabino-heptonate 7-phosphate → Phosphate + 3-Dehydroquinate  (cytoplasm)
   Genes: PAS_chr3_0506

385. 3-dehydroquinate dehydratase, irreversible (DHQTi_no_1_fwd)
   3-Dehydroquinate → H2O + 3-Dehydroshikimate  (cytoplasm)
   Genes: PAS_chr3_0506

386. shikimate dehydrogenase (SHK3D_no_1_fwd)
   H+ + NADPH + 3-Dehydroshikimate → NADP + Shikimate  (cytoplasm)
   Genes: PAS_chr3_0506

387. shikimate kinase (SHKK_no_1_fwd)
   ATP + Shikimate → H+ + ADP + Shikimate 5-phosphate  (cytoplasm)
   Genes: PAS_chr3_0506

388. 3-phosphoshikimate 1-carboxyvinyltransferase, irreversible (PSCVTi_no_1_fwd)
   Phosphoenolpyruvate + Shikimate 5-phosphate → Phosphate + 5-O-(1-Carboxyvinyl)-3-phosphoshikimate  (cytoplasm)
   Genes: PAS_chr3_0506

389. chorismate synthase (CHORS_no_1_fwd)
   5-O-(1-Carboxyvinyl)-3-phosphoshikimate → Phosphate + chorismate  (cytoplasm)
   Genes: PAS_chr2-1_0637

390. 4-amino-4-deoxychorismate synthase (ADCS_no_1_fwd)
   L-Glutamine + chorismate → L-Glutamate + 4-amino-4-deoxychorismate  (cytoplasm)
   Genes: PAS_chr2-2_0075

391. 4-aminobenzoate synthase (ADCL_no_1_fwd)
   4-amino-4-deoxychorismate → H+ + Pyruvate + 4-Aminobenzoate  (cytoplasm)
   Genes: PAS_chr4_0940

392. dihydropteroate synthase (DHPS_no_1_fwd)
   2-Amino-4-hydroxy-6-hydroxymethyl-7,8-dihydropteridine + 4-Aminobenzoate → H2O + Dihydropteroate  (cytoplasm)
   Genes: PAS_chr2-2_0302

393. dihydropteroate synthase (FOLD3_no_1_fwd)
   4-Aminobenzoate + 2-Amino-4-hydroxy-6-hydroxymethyl-7,8-dihydropteridine diphosphate → Diphosphate + Dihydropteroate  (cytoplasm)
   Genes: PAS_chr2-2_0302

394. pyruvate decarboxylase (PYRDC_no_1_fwd)
   H+ + Pyruvate → CO2 + Acetaldehyde  (cytoplasm)
   Genes: PAS_chr3_0188

395. aldehyde dehydrogenase (acetaldehyde, NADP) (ALDD2y_no_1_fwd)
   H2O + NADP + Acetaldehyde → 2 H+ + NADPH + Acetate  (cytoplasm)
   Genes: PAS_chr2-1_0506

396. aldehyde dehydrogenase (acetaldehyde, NADP) (ALDD2y_no_2_fwd)
   H2O + NADP + Acetaldehyde → 2 H+ + NADPH + Acetate  (cytoplasm)
   Genes: PAS_chr3_0987

397. aldehyde dehydrogenase (acetaldehyde, NADP) (ALDD2y_no_3_fwd)
   H2O + NADP + Acetaldehyde → 2 H+ + NADPH + Acetate  (cytoplasm)
   Genes: PAS_chr4_0043

398. aldehyde dehydrogenase (acetaldehyde, NADP) (ALDD2y_no_4_fwd)
   H2O + NADP + Acetaldehyde → 2 H+ + NADPH + Acetate  (cytoplasm)
   Genes: PAS_chr4_0470

399. Acetaldehyde condensation (ACALDCD_no_1_fwd)
   2 Acetaldehyde → (R)-Acetoin  (cytoplasm)
   Genes: PAS_chr3_0188

400. aldehyde dehydrogenase (acetaldehyde, NAD) (ALDD2x_no_1_fwd)
   H2O + NAD+ + Acetaldehyde → 2 H+ + NADH + Acetate  (cytoplasm)
   Genes: PAS_chr2-1_0453

401. alcohol dehydrogenase (ethanol) (ALCD2x_no_1_rvs)
   H+ + NADH + Acetaldehyde → NAD+ + Ethanol  (cytoplasm)
   Genes: PAS_chr3_0006

402. alcohol dehydrogenase (ethanol) (ALCD2x_no_1_fwd)
   NAD+ + Ethanol → H+ + NADH + Acetaldehyde  (cytoplasm)
   Genes: PAS_chr3_0006

403. alcohol dehydrogenase (ethanol) (ALCD2x_no_2_rvs)
   H+ + NADH + Acetaldehyde → NAD+ + Ethanol  (cytoplasm)
   Genes: PAS_chr1-1_0357

404. alcohol dehydrogenase (ethanol) (ALCD2x_no_2_fwd)
   NAD+ + Ethanol → H+ + NADH + Acetaldehyde  (cytoplasm)
   Genes: PAS_chr1-1_0357

405. alcohol dehydrogenase (ethanol) (ALCD2x_no_3_rvs)
   H+ + NADH + Acetaldehyde → NAD+ + Ethanol  (cytoplasm)
   Genes: PAS_chr4_0576

406. alcohol dehydrogenase (ethanol) (ALCD2x_no_3_fwd)
   NAD+ + Ethanol → H+ + NADH + Acetaldehyde  (cytoplasm)
   Genes: PAS_chr4_0576

407. pyruvate decarboxylase (PYRDC_no_2_fwd)
   H+ + Pyruvate → CO2 + Acetaldehyde  (cytoplasm)
   Genes: PAS_chr1-1_0394

408. isoleucine transaminase (ILETA_no_1_rvs)
   L-Glutamate + (S)-3-Methyl-2-oxopentanoate → 2-Oxoglutarate + L-Isoleucine  (cytoplasm)
   Genes: PAS_chr4_0248

409. glutamate synthase (NADPH) (GLUSy_no_1_fwd)
   H+ + 2-Oxoglutarate + L-Glutamine + NADPH → 2 L-Glutamate + NADP  (cytoplasm)
   Genes: PAS_chr3_1024

410. leucine transaminase (LEUTA_no_1_rvs)
   L-Glutamate + 4-Methyl-2-oxopentanoate → 2-Oxoglutarate + L-Leucine  (cytoplasm)
   Genes: PAS_chr4_0248

411. L-Kynurenine:2-oxoglutarate aminotransferase (KYNAKGAT_no_1_fwd)
   2-Oxoglutarate + L-Kynurenine → L-Glutamate + 4-(2-Aminophenyl)-2,4-dioxobutanoate  (cytoplasm)
   Genes: PAS_chr3_1132

412. phenylalanine transaminase (PHETA1_no_1_rvs)
   L-Glutamate + Phenylpyruvate → 2-Oxoglutarate + L-Phenylalanine  (cytoplasm)
   Genes: PAS_chr1-4_0608

413. flavanone,2-oxoglutarate:oxygen oxidoreductase (3-hydroxylating) (NARGNHOX_no_1_fwd)
   2-Oxoglutarate + Oxygen + 4',5,7-trihydroxyflavan-4-one → CO2 + Succinate + Dihydrokaempferol  (cytoplasm)
   Genes: PAS_chr3_0366

414. cis-3,4-leucopelargonidin:NADP+ 4-oxidoreductase (ARDENDR_no_1_fwd)
   H+ + NADPH + Dihydrokaempferol → NADP + cis-3,4-Leucopelargonidin  (cytoplasm)
   Genes: PAS_chr3_0014

415. cis-3,4-leucopelargonidin:NADP+ 4-oxidoreductase (ARDENDR_no_2_fwd)
   H+ + NADPH + Dihydrokaempferol → NADP + cis-3,4-Leucopelargonidin  (cytoplasm)
   Genes: PAS_chr3_0446

416. cis-3,4-leucopelargonidin:NADP+ 4-oxidoreductase (ARDENDR_no_3_fwd)
   H+ + NADPH + Dihydrokaempferol → NADP + cis-3,4-Leucopelargonidin  (cytoplasm)
   Genes: PAS_chr3_0447

417. cis-3,4-leucopelargonidin:NADP+ 4-oxidoreductase (ARDENDR_no_4_fwd)
   H+ + NADPH + Dihydrokaempferol → NADP + cis-3,4-Leucopelargonidin  (cytoplasm)
   Genes: PAS_chr3_0448